Taurine and hypotaurine metabolism in Homo sapiens
Subsystem of starting_model (opencobra/cobratoolbox), a genome-scale metabolic model of Homo sapiens. It holds 7 reactions and 5 genes.

- O2 + cysteaminium => 2 H+ + Hypotaurine in the cytosol. Cysteamine oxygenase (EC 1.13.11.19), no gene assigned.
- O2 + 2 H+ + 2 Hypotaurine => 2 Taurine in the cytosol. Hypotaurine oxidase, no gene assigned.
- Sodium [cytosol] + Taurine [cytosol] <=> Taurine [peroxisome] + Sodium [peroxisome]. Taurine transport (sodium symport) (cytosol to peroxisome), encoded by SLC6A6.
- O2 + L-cysteine => 2 H+ + 3-Sulfino-L-alanine in the cytosol. Cysteine oxidase (EC 1.13.11.20), encoded by CDO1.
- H+ + 3-Sulfino-L-alanine => CO2 + Hypotaurine in the cytosol. 3-Sulfino-L-alanine carboxy-lyase (EC 4.1.1.29), encoded by (CSAD) or (GAD1) or (GAD2) or (GAD1).
- O2 + 2 H+ + 2 3-Sulfino-L-alanine => 2 L-cysteate(1-) in the cytosol. Cysteinesulfinic acid oxidase, no gene assigned.
- H+ + L-cysteate(1-) => CO2 + Taurine in the cytosol. 3-Sulfoalanine carboxy-lyase (EC 4.1.1.15, 4.1.1.29), encoded by (CSAD) or (GAD1) or (GAD2) or (GAD1).

Genes: CSAD, GAD1, GAD2, CDO1, SLC6A6